AGORA 1.03 Oceanobacillus picturae strain S1: Methionine and cysteine metabolism
Organism: Oceanobacillus picturae strain S1
22 reactions and 21 genes.

1. homoserine O-trans-acetylase (HSERTA), EC 2.3.1.31
   Acetyl-CoA + L-homoserine <-> O-Acetyl-L-homoserine + CoA  (cytosol)
   Genes: g.242144.CDS.3075 or g.242144.CDS.1044

2. O-acetylhomoserine (thiol)-lyase (AHSERL2), EC 2.5.1.49
   O-Acetyl-L-homoserine + Hydrogen sulfide -> acetate + H+ + L-homocysteine  (cytosol)
   Genes: g.242144.CDS.3539

3. O-Acetyl-L-homoserine acetate-lyase (AHSERL3)
   O-Acetyl-L-homoserine + Reduced thioredoxin + thiosulfate(2-) <-> acetate + H+ + L-homocysteine + Sulfite + Oxidized thioredoxin  (cytosol)
   Genes: g.242144.CDS.3539

4. cysteine synthase (Thiosulfate) (CYSS3r)
   O-Acetyl-L-serine + Reduced thioredoxin + thiosulfate(2-) <-> acetate + L-cysteine + H+ + Sulfite + Oxidized thioredoxin  (cytosol)
   Genes: g.242144.CDS.3155 or g.242144.CDS.212

5. Cysteine Desulfhydrase (CYSDS), EC 4.4.1.1, 4.4.1.28, 4.4.1.8
   L-cysteine + H2O -> Hydrogen sulfide + Ammonium + pyruvate  (cytosol)
   Genes: g.242144.CDS.1501 or g.242144.CDS.2735

6. cysteine synthase (CYSS), EC 2.5.1.47, 2.5.1.65
   O-Acetyl-L-serine + Hydrogen sulfide -> acetate + L-cysteine + H+  (cytosol)
   Genes: g.242144.CDS.212 or g.242144.CDS.3155

7. O-Acetyl-L-homoserine succinate-lyase (adding cysteine) (METB1), EC 2.5.1.48
   O-Acetyl-L-homoserine + L-cysteine -> acetate + L-cystathionine + H+  (cytosol)
   Genes: g.242144.CDS.2332

8. Cystathionine G-Lyase (CYSTGL), EC 4.4.1.1
   L-cystathionine + H2O -> 2-Oxobutanoate + L-cysteine + Ammonium  (cytosol)
   Genes: g.242144.CDS.1501

9. O-succinylhomoserine lyase (elimination), reversible (SHSL4r), EC 2.5.1.48, 4.2.99.9, 4.3.1
   H2O + O-Succinyl-L-homoserine <-> 2-Oxobutanoate + H+ + Ammonium + Succinate  (cytosol)
   Genes: g.242144.CDS.2332

10. O-succinylhomoserine lyase reversible (SHSL1r)
   L-cysteine + O-Succinyl-L-homoserine <-> L-cystathionine + H+ + Succinate  (cytosol)
   Genes: g.242144.CDS.2332

11. cystathionine b-lyase (CYSTL), EC 4.4.1.8
   L-cystathionine + H2O -> L-homocysteine + Ammonium + pyruvate  (cytosol)
   Genes: g.242144.CDS.2735

12. Adenosylhomocysteinase (AHC)
   S-Adenosyl-L-homocysteine + H2O <-> Adenosine + L-homocysteine  (cytosol)
   Genes: g.242144.CDS.3411 or g.242144.CDS.1183

13. Cystathionine Beta-Synthase (CYSTS), EC 4.2.1.22
   L-homocysteine + L-serine -> L-cystathionine + H2O  (cytosol)
   Genes: g.242144.CDS.1394 or g.242144.CDS.1394

14. O-succinylhomoserine lyase (H2S), irreversible (SHSL2), EC 2.5.1.-, 2.5.1.48
   Hydrogen sulfide + O-Succinyl-L-homoserine -> H+ + L-homocysteine + Succinate  (cytosol)
   Genes: g.242144.CDS.3539

15. Serine acetyltransferase (EC 2.3.1.30) (SERATi)
   Acetyl-CoA + L-serine -> O-Acetyl-L-serine + CoA  (cytosol)
   Genes: g.242144.CDS.3433

16. 2-keto-4-methylthiobutyrate transamination (UNK3), EC 2.6.1.5, 2.6.1.57
   2-keto-4-methylthiobutyrate + L-glutamate(1-) -> 2-Oxoglutarate + L-methionine  (cytosol)
   Genes: g.242144.CDS.222

17. Methionine Adenosyltransferase (METAT), EC 2.5.1.6
   ATP + H2O + L-methionine -> S-Adenosyl-L-methionine + phosphate + Diphosphate  (cytosol)
   Genes: g.242144.CDS.1420

18. S-Adenosyl-L-methionine DNA cytosine-5--methyltransferase (AMETDNAMT)
   S-Adenosyl-L-methionine + DNA cytosine -> S-Adenosyl-L-homocysteine + DNA 5-methylcytosine + H+  (cytosol)
   Genes: g.242144.CDS.1246 or g.242144.CDS.3375

19. S-adenosylhomocysteine nucleosidase reversible (AHCYSNS_r), EC 3.2.2.9
   S-Adenosyl-L-homocysteine + H2O <-> Adenine + S-Ribosyl-L-homocysteine  (cytosol)
   Genes: g.242144.CDS.618 and g.242144.CDS.618

20. ribosylhomocysteinase (RHC)
   H2O + S-Ribosyl-L-homocysteine -> L-homocysteine + D-ribose  (cytosol)

21. S-ribosylhomocysteine cleavage enzyme (RHCCE), EC 4.4.1.21
   S-Ribosyl-L-homocysteine -> 4,5-dihydroxy-2,3-pentanedione + L-homocysteine  (cytosol)
   Genes: g.242144.CDS.1373 or g.242144.CDS.2878

22. L-Serine Ammonia-Lyase Ec:4.3.1.17 (r0060)
   L-serine -> Ammonium + pyruvate  (cytosol)
   Genes: g.242144.CDS.150 and g.242144.CDS.686